Pathway: Metabolic pathways - Hujiaoplasma nucleasis (part 2 of 3)
KEGG pathway tbk01100
Organism: Hujiaoplasma nucleasis (Prokaryotes > Bacteria > Mycoplasmatota > Hujiaoplasma)
Genes are placed on KEGG's reference pathway by orthology. The organism may not use every step.

Coenzyme A biosynthesis, pantothenate => CoA (module M00120, partly present):
4) Pantetheine 4'-phosphate <=> Dephospho-CoA. ATP + Pantetheine 4'-phosphate <=> Diphosphate + Dephospho-CoA (R03035, EC 2.7.7.3). Catalysed by pantetheine-phosphate adenylyltransferase: coaD (HF295_01965).
5) Dephospho-CoA <=> CoA. ATP + Dephospho-CoA <=> ADP + CoA (R00130, EC 2.7.1.24). Catalysed by dephospho-CoA kinase: HF295_00175.

Cysteine biosynthesis, methionine => cysteine (module M00609, partly present):
1) L-Methionine <=> S-Adenosyl-L-methionine. Orthophosphate + Diphosphate + S-Adenosyl-L-methionine <=> ATP + L-Methionine + H2O (R00177, EC 2.5.1.6). Catalysed by S-adenosylmethionine synthetase: HF295_03875, HF295_04650.
2) S-Adenosyl-L-methionine <=> S-Adenosyl-L-homocysteine (R10404, EC 2.1.1.-). Catalysed by putative AdoMet-dependent methyltransferase: HF295_03540, HF295_03590.
3) S-Adenosyl-L-homocysteine <=> S-Ribosyl-L-homocysteine. S-Adenosyl-L-homocysteine + H2O <=> S-Ribosyl-L-homocysteine + Adenine (R00194, EC 3.2.2.9). Catalysed by adenosylhomocysteine nucleosidase: HF295_00720.
4) S-Ribosyl-L-homocysteine <=> L-Homocysteine. Reaction R01291. No gene is listed for this step.
5) L-Homocysteine <=> L-Cystathionine. Reaction R10305. No gene is listed for this step.
6) L-Cystathionine <=> L-Cysteine. Reaction R01001. No gene is listed for this step.

Serine biosynthesis, glycerate-3P => serine (module M00020, partly present):
1) 3-Phospho-D-glycerate <=> 3-Phosphonooxypyruvate. 3-Phospho-D-glycerate + NAD+ <=> 3-Phosphonooxypyruvate + NADH + H+ (R01513, EC 1.1.1.95). Catalysed by D-3-phosphoglycerate dehydrogenase / 2-oxoglutarate reductase: HF295_01080.
2) 3-Phosphonooxypyruvate <=> O-Phospho-L-serine. O-Phospho-L-serine + 2-Oxoglutarate <=> 3-Phosphonooxypyruvate + L-Glutamate (R04173, EC 2.6.1.52). Catalysed by phosphoserine aminotransferase: serC (HF295_01075).
3) O-Phospho-L-serine <=> L-Serine. Reaction R00582. No gene is listed for this step.

Glycogen degradation, glycogen => glucose-6P (module M00855, partly present):
1) Starch <=> D-Glucose 1-phosphate. Starch + Orthophosphate <=> Amylose + D-Glucose 1-phosphate (R02111, EC 2.4.1.1). Catalysed by glycogen phosphorylase: HF295_03795; pullulanase: pulA (HF295_01920), pulA (HF295_04200).
2) D-Glucose 1-phosphate <=> D-Glucose 6-phosphate (R08639, EC 5.4.2.2). Catalysed by phosphoglucomutase: HF295_03765.

Guanine ribonucleotide degradation, GMP => Urate (module M00959, partly present):
1) GMP <=> Guanosine. GMP + H2O <=> Guanosine + Orthophosphate (R01227, EC 3.1.3.5). Catalysed by 5'/3'-nucleotidase: surE (HF295_01625).
2) Guanosine <=> Guanine. Guanosine + Orthophosphate <=> Guanine + alpha-D-Ribose 1-phosphate (R02147, EC 2.4.2.1). Catalysed by purine-nucleoside phosphorylase: deoD (HF295_01665).
3) Guanine <=> Xanthine. Reaction R01676. No gene is listed for this step.
4) Xanthine <=> Urate. Reaction R02103 or R02107. No gene is listed for this step.

Further reactions:
  Hexanoyl-CoA <=> trans-Hex-2-enoyl-CoA. Hexanoyl-CoA + FAD <=> trans-Hex-2-enoyl-CoA + FADH2 (R04751, EC 1.3.8.1). Catalysed by butyryl-CoA dehydrogenase: HF295_03650.
  3-Oxohexanoyl-CoA <=> Butanoyl-CoA + Acetyl-CoA. Acetyl-CoA + Butanoyl-CoA <=> CoA + 3-Oxohexanoyl-CoA (R01177, EC 2.3.1.9). Catalysed by acetyl-CoA C-acetyltransferase: HF295_04160.
  Butanoyl-CoA <=> Crotonoyl-CoA. Butanoyl-CoA + FAD <=> FADH2 + Crotonoyl-CoA (R01175, EC 1.3.8.1). Catalysed by butyryl-CoA dehydrogenase: HF295_03650.
  Acetoacetyl-CoA <=> Acetyl-CoA. 2 Acetyl-CoA <=> CoA + Acetoacetyl-CoA (R00238, EC 2.3.1.9). Catalysed by acetyl-CoA C-acetyltransferase: HF295_04160.
  Fumarate <=> (S)-Malate. (S)-Malate <=> Fumarate + H2O (R01082, EC 4.2.1.2). Catalysed by fumarate hydratase subunit alpha: HF295_00575; fumarate hydratase subunit beta: HF295_00570.
  Catechol <=> 2-Hydroxymuconate semialdehyde. Catechol + Oxygen <=> 2-Hydroxymuconate semialdehyde (R00816, EC 1.13.11.2). Catalysed by catechol 2,3-dioxygenase: HF295_04760.
  4-Methylcatechol <=> 2-Hydroxy-5-methyl-cis,cis-muconic semialdehyde. 4-Methylcatechol + Oxygen <=> 2-Hydroxy-5-methyl-cis,cis-muconic semialdehyde (R05295, EC 1.13.11.2). Catalysed by catechol 2,3-dioxygenase: HF295_04760.
  Pyruvate <=> Phosphoenolpyruvate. ATP + Pyruvate + Orthophosphate <=> AMP + Phosphoenolpyruvate + Diphosphate (R00206, EC 2.7.9.1). Catalysed by pyruvate, orthophosphate dikinase: HF295_01980.
  Succinyl-CoA <=> 2-Oxoglutarate. 2 Reduced ferredoxin + Succinyl-CoA + CO2 + 2 H+ <=> 2 Oxidized ferredoxin + 2-Oxoglutarate + CoA (R01197, EC 1.2.7.11, 1.2.7.3). Catalysed by 2-oxoglutarate/2-oxoacid ferredoxin oxidoreductase subunit alpha: HF295_03110; 2-oxoglutarate/2-oxoacid ferredoxin oxidoreductase subunit beta: HF295_03105; 2-oxoglutarate ferredoxin oxidoreductase subunit delta: HF295_03115; 2-oxoglutarate ferredoxin oxidoreductase subunit gamma: HF295_03100.
  (R)-3-Hydroxybutanoyl-CoA <=> Crotonoyl-CoA. (R)-3-Hydroxybutanoyl-CoA <=> Crotonoyl-CoA + H2O (R03027, EC 4.2.1.55). Catalysed by 3-hydroxybutyryl-CoA dehydratase: HF295_06550.
  2-Oxoglutarate <=> L-Glutamate. L-Glutamate + NADP+ + H2O <=> 2-Oxoglutarate + Ammonia + NADPH + H+ (R00248, EC 1.4.1.13, 1.4.1.4). Catalysed by glutamate dehydrogenase (NADP+): gdhA (HF295_01065); glutamate synthase (NADPH) small chain: gltA (HF295_04310).
  L-Glutamate <=> L-threo-3-Methylaspartate. L-threo-3-Methylaspartate <=> L-Glutamate (R00262, EC 5.4.99.1). Catalysed by methylaspartate mutase sigma subunit: HF295_06605; methylaspartate mutase epsilon subunit: HF295_06615.
  L-threo-3-Methylaspartate <=> Mesaconate. L-threo-3-Methylaspartate <=> Mesaconate + Ammonia (R03696, EC 4.3.1.2). Catalysed by methylaspartate ammonia-lyase: HF295_06620.
  D-Erythrose 4-phosphate + Glycerone phosphate <=> Sedoheptulose 1,7-bisphosphate. Sedoheptulose 1,7-bisphosphate <=> Glycerone phosphate + D-Erythrose 4-phosphate (R01829, EC 4.1.2.13). Catalysed by fructose-bisphosphate aldolase, class II: fba.
  Dihydropteroate <=> Dihydrofolate. ATP + Dihydropteroate + L-Glutamate <=> ADP + Orthophosphate + Dihydrofolate (R02237, EC 6.3.2.12, 6.3.2.17). Catalysed by dihydrofolate synthase / folylpolyglutamate synthase: HF295_01700.
  Dihydrofolate <=> Tetrahydrofolate. Tetrahydrofolate + NAD+ <=> Dihydrofolate + NADH + H+ (R00936, EC 1.5.1.3). Catalysed by dihydrofolate reductase: HF295_01750.
  Dihydrofolate <=> Tetrahydrofolate. Tetrahydrofolate + NADP+ <=> Dihydrofolate + NADPH + H+ (R00939, EC 1.5.1.3). Catalysed by dihydrofolate reductase: HF295_01750.
  5'-Methylthioadenosine <=> 5-Methylthio-D-ribose. 5'-Methylthioadenosine + H2O <=> Adenine + 5-Methylthio-D-ribose (R01401, EC 3.2.2.9). Catalysed by adenosylhomocysteine nucleosidase: HF295_00720.
  2,3-Dimethyl-5-phytylquinol <=> gamma-Tocopherol (R07502, EC 5.5.1.24). Catalysed by tocopherol cyclase: HF295_07915.
  2-Methyl-6-phytylquinol <=> delta-Tocopherol (R07503, EC 5.5.1.24). Catalysed by tocopherol cyclase: HF295_07915.
  6-Geranylgeranyl-2,3-dimethylbenzene-1,4-diol <=> gamma-Tocotrienol. gamma-Tocotrienol <=> 6-Geranylgeranyl-2,3-dimethylbenzene-1,4-diol (R10624, EC 5.5.1.24). Catalysed by tocopherol cyclase: HF295_07915.
  6-Geranylgeranyl-2-methylbenzene-1,4-diol <=> delta-Tocotrienol. delta-Tocotrienol <=> 6-Geranylgeranyl-2-methylbenzene-1,4-diol (R10623, EC 5.5.1.24). Catalysed by tocopherol cyclase: HF295_07915.
  1-(5'-Phosphoribosyl)-5-amino-4-(N-succinocarboxamide)-imidazole <=> 1-(5'-Phosphoribosyl)-5-amino-4-imidazolecarboxamide. 1-(5'-Phosphoribosyl)-5-amino-4-(N-succinocarboxamide)-imidazole <=> Fumarate + 1-(5'-Phosphoribosyl)-5-amino-4-imidazolecarboxamide (R04559, EC 4.3.2.2). Catalysed by adenylosuccinate lyase: HF295_07935.
  3-Methyl-2-oxobutanoic acid <=> L-Valine. L-Valine + 2-Oxoglutarate <=> 3-Methyl-2-oxobutanoic acid + L-Glutamate (R01214, EC 2.6.1.42). Catalysed by branched-chain amino acid aminotransferase: HF295_01060.
  (S)-3-Methyl-2-oxopentanoic acid <=> L-Isoleucine. L-Isoleucine + 2-Oxoglutarate <=> (S)-3-Methyl-2-oxopentanoic acid + L-Glutamate (R02199, EC 2.6.1.42). Catalysed by branched-chain amino acid aminotransferase: HF295_01060.
  L-Glutamate <=> L-Glutamyl-tRNA(Glu). tRNA(Glu) + L-Glutamate + ATP <=> L-Glutamyl-tRNA(Glu) + Diphosphate + AMP (R05578, EC 6.1.1.17). Catalysed by glutamyl-tRNA synthetase: HF295_04775.
  Protoporphyrinogen IX <=> Protoporphyrin. Protoporphyrinogen IX + 3 Quinone <=> Protoporphyrin + 3 Hydroquinone (R09489, EC 1.3.5.3). Catalysed by menaquinone-dependent protoporphyrinogen oxidase: HF295_06475.
  2-Phosphoglycolate <=> Glycolate. 2-Phosphoglycolate + H2O <=> Glycolate + Orthophosphate (R01334, EC 3.1.3.18). Catalysed by phosphoglycolate phosphatase: HF295_05085.
  Uridine <=> alpha-D-Ribose 1-phosphate. Uridine + Orthophosphate <=> Uracil + alpha-D-Ribose 1-phosphate (R01876, EC 2.4.2.2). Catalysed by pyrimidine-nucleoside phosphorylase: HF295_01815.
  2,5-Diamino-6-(5-phospho-D-ribosylamino)pyrimidin-4(3H)-one <=> 5-Amino-6-(5'-phosphoribosylamino)uracil. 2,5-Diamino-6-(5-phospho-D-ribosylamino)pyrimidin-4(3H)-one + H2O <=> 5-Amino-6-(5'-phosphoribosylamino)uracil + Ammonia (R03459, EC 3.5.4.26). Catalysed by diaminohydroxyphosphoribosylaminopyrimidine deaminase / 5-amino-6-(5-phosphoribosylamino)uracil reductase: HF295_00410.
  5-Amino-6-(5'-phosphoribosylamino)uracil <=> 5-Amino-6-(5'-phospho-D-ribitylamino)uracil. 5-Amino-6-(5'-phospho-D-ribitylamino)uracil + NADP+ <=> 5-Amino-6-(5'-phosphoribosylamino)uracil + NADPH + H+ (R03458, EC 1.1.1.193). Catalysed by diaminohydroxyphosphoribosylaminopyrimidine deaminase / 5-amino-6-(5-phosphoribosylamino)uracil reductase: HF295_00410.
  5-Amino-6-(5'-phospho-D-ribitylamino)uracil <=> 5-Amino-6-(1-D-ribitylamino)uracil. 5-Amino-6-(5'-phospho-D-ribitylamino)uracil + H2O <=> 5-Amino-6-(1-D-ribitylamino)uracil + Orthophosphate (R07280, EC 3.1.3.104). Catalysed by 5-amino-6-(5-phospho-D-ribitylamino)uracil phosphatase: HF295_05115.
  Riboflavin <=> FMN. ATP + Riboflavin <=> ADP + FMN (R00549, EC 2.7.1.26). Catalysed by riboflavin kinase / FMN adenylyltransferase: HF295_01500.
  FMN <=> FAD. ATP + FMN <=> Diphosphate + FAD (R00161, EC 2.7.7.2). Catalysed by riboflavin kinase / FMN adenylyltransferase: HF295_01500.
  Adenylyl-[sulfur-carrier protein] <=> Thiocarboxy-[sulfur-carrier protein]. [Enzyme]-S-sulfanylcysteine + Adenylyl-[sulfur-carrier protein] + Reduced acceptor <=> AMP + Thiocarboxy-[sulfur-carrier protein] + [Enzyme]-cysteine + Acceptor (R07461, EC 2.8.1.4). Catalysed by tRNA uracil 4-sulfurtransferase: thiI (HF295_03970).
  N-Succinyl-LL-2,6-diaminoheptanedioate <=> LL-2,6-Diaminoheptanedioate. N-Succinyl-LL-2,6-diaminoheptanedioate + H2O <=> Succinate + LL-2,6-Diaminoheptanedioate (R02734, EC 3.5.1.18). Catalysed by succinyl-diaminopimelate desuccinylase: pepV (HF295_00140).
  L-Cystathionine <=> L-Homocysteine. L-Cystathionine + H2O <=> L-Homocysteine + Ammonia + Pyruvate (R01286, EC 4.4.1.13). Catalysed by cysteine-S-conjugate beta-lyase: HF295_04340.
  Cob(II)yrinate a,c diamide <=> Adenosyl cobyrinate a,c diamide. 2 ATP + 2 Cob(II)yrinate a,c diamide + [Reduced NADPH---hemoprotein reductase] <=> 2 Triphosphate + 2 Adenosyl cobyrinate a,c diamide + [Oxidized NADPH---hemoprotein reductase] (R12184, EC 2.5.1.17). Catalysed by cob(I)alamin adenosyltransferase: HF295_06600.
  L-Formylkynurenine <=> L-Kynurenine. L-Formylkynurenine + H2O <=> Formate + L-Kynurenine (R01959, EC 3.5.1.9). Catalysed by arylformamidase: HF295_08110.
  Deamino-NAD+ <=> NAD+. ATP + Deamino-NAD+ + L-Glutamine + H2O <=> AMP + Diphosphate + NAD+ + L-Glutamate (R00257, EC 6.3.5.1). Catalysed by NAD+ synthase (glutamine-hydrolysing): HF295_02160.
  ADP <=> dADP. dADP + Thioredoxin disulfide + H2O <=> Thioredoxin + ADP (R02017, EC 1.17.4.1). Catalysed by ribonucleoside-diphosphate reductase alpha chain: HF295_04770.
  GDP <=> dGDP. dGDP + Thioredoxin disulfide + H2O <=> GDP + Thioredoxin (R02019, EC 1.17.4.1). Catalysed by ribonucleoside-diphosphate reductase alpha chain: HF295_04770.
  CDP <=> dCDP. dCDP + Thioredoxin disulfide + H2O <=> Thioredoxin + CDP (R02024, EC 1.17.4.1). Catalysed by ribonucleoside-diphosphate reductase alpha chain: HF295_04770.
  L-Leucine <=> 4-Methyl-2-oxopentanoate. L-Leucine + 2-Oxoglutarate <=> 4-Methyl-2-oxopentanoate + L-Glutamate (R01090, EC 2.6.1.42). Catalysed by branched-chain amino acid aminotransferase: HF295_01060.
  Oxaloacetate <=> L-Aspartate. L-Aspartate + 2-Oxoglutarate <=> Oxaloacetate + L-Glutamate (R00355, EC 2.6.1.1). Catalysed by aspartate aminotransferase: HF295_08080.
  Anthraniloyl-CoA <=> 2-Methylquinolin-4-ol. Anthraniloyl-CoA + 2 Malonyl-CoA <=> 2-Methylquinolin-4-ol + 3 CO2 + 3 CoA (R12049, EC 2.3.1.-). Catalysed by acyl carrier protein: HF295_01415, acpP (HF295_07995).
  2-Oxo-3-hydroxy-4-phosphobutanoate <=> O-Phospho-4-hydroxy-L-threonine. O-Phospho-4-hydroxy-L-threonine + 2-Oxoglutarate <=> 2-Oxo-3-hydroxy-4-phosphobutanoate + L-Glutamate (R05085, EC 2.6.1.52). Catalysed by phosphoserine aminotransferase: serC.
  IMP <=> Inosine. IMP + H2O <=> Inosine + Orthophosphate (R01126, EC 3.1.3.5). Catalysed by 5'/3'-nucleotidase: surE.
  AMP <=> Adenosine. AMP + H2O <=> Adenosine + Orthophosphate (R00183, EC 3.1.3.5). Catalysed by 5'/3'-nucleotidase: surE.
  Inosine <=> Hypoxanthine. Inosine + Orthophosphate <=> Hypoxanthine + alpha-D-Ribose 1-phosphate (R01863, EC 2.4.2.1). Catalysed by purine-nucleoside phosphorylase: deoD.
  Thiamin monophosphate <=> Thiamine. Thiamin monophosphate + H2O <=> Thiamine + Orthophosphate (R02135, EC 3.1.3.100). Catalysed by ribosome biogenesis GTPase / thiamine phosphate phosphatase: rsgA (HF295_00245).
  Thiamine <=> Thiamin diphosphate. ATP + Thiamine <=> AMP + Thiamin diphosphate (R00619, EC 2.7.6.2). Catalysed by thiamine pyrophosphokinase: HF295_00255.
  2-trans,6-trans-Farnesal <=> Farnesoic acid. 2-trans,6-trans-Farnesal + NAD+ + H2O <=> Farnesoic acid + NADH + H+ (R08146, EC 1.2.1.3). Catalysed by aldehyde dehydrogenase (NAD+): HF295_00860.
  5,6-Dihydrouracil <=> 3-Ureidopropionate. 5,6-Dihydrouracil + H2O <=> 3-Ureidopropionate (R02269, EC 3.5.2.2). Catalysed by dihydropyrimidinase: HF295_00950.
  (R)-5,6-Dihydrothymine <=> (R)-3-Ureidoisobutyrate. (R)-5,6-Dihydrothymine + H2O <=> (R)-3-Ureidoisobutyrate (R03055, EC 3.5.2.2). Catalysed by dihydropyrimidinase: HF295_00950.
  Pimeloyl-[acyl-carrier protein] <=> 8-Amino-7-oxononanoate. Pimeloyl-[acyl-carrier protein] + L-Alanine <=> 8-Amino-7-oxononanoate + Acyl-carrier protein + CO2 (R10124, EC 2.3.1.47). Catalysed by 8-amino-7-oxononanoate synthase: HF295_08690.
  Pimeloyl-CoA <=> 8-Amino-7-oxononanoate. Pimeloyl-CoA + L-Alanine <=> 8-Amino-7-oxononanoate + CoA + CO2 (R03210, EC 2.3.1.47). Catalysed by 8-amino-7-oxononanoate synthase: HF295_08690.
  Ammonia <=> L-Glutamine. ATP + L-Glutamate + Ammonia <=> ADP + Orthophosphate + L-Glutamine (R00253, EC 6.3.1.2). Catalysed by glutamine synthetase: glnA (HF295_01835), glnA (HF295_03465).
  Carbamoyl phosphate <=> L-Citrulline. Carbamoyl phosphate + L-Ornithine <=> Orthophosphate + L-Citrulline (R01398, EC 2.1.3.3). Catalysed by ornithine carbamoyltransferase: argF (HF295_00060), HF295_01000.
  (2R)-3-Sulfolactate <=> 3-Sulfopyruvate. (2R)-3-Sulfolactate + NAD+ <=> 3-Sulfopyruvate + NADH + H+ (R07136, EC 1.1.1.337). Catalysed by L-2-hydroxycarboxylate dehydrogenase (NAD+): HF295_08465.
  L-Tyrosine <=> 3-(4-Hydroxyphenyl)pyruvate. L-Tyrosine + 2-Oxoglutarate <=> 3-(4-Hydroxyphenyl)pyruvate + L-Glutamate (R00734, EC 2.6.1.1). Catalysed by aspartate aminotransferase: HF295_08080.
  Propanoyl-CoA <=> Propenoyl-CoA. Electron-transferring flavoprotein + Propanoyl-CoA <=> Reduced electron-transferring flavoprotein + Propenoyl-CoA (R04432, EC 1.3.8.1). Catalysed by butyryl-CoA dehydrogenase: HF295_03650.
  O-Phospho-L-homoserine <=> L-Threonine. O-Phospho-L-homoserine + H2O <=> L-Threonine + Orthophosphate (R01466, EC 4.2.3.1). Catalysed by threonine synthase: thrC (HF295_00985).
  L-Serine <=> Pyruvate. L-Serine <=> Pyruvate + Ammonia (R00220, EC 4.3.1.17). Catalysed by L-serine dehydratase: HF295_08180.
  3-Aminopropanal <=> beta-Alanine. 3-Aminopropanal + NAD+ + H2O <=> beta-Alanine + NADH + H+ (R00904, EC 1.2.1.3). Catalysed by aldehyde dehydrogenase (NAD+): HF295_00860.
  GMP <=> GDP. ATP + GMP <=> ADP + GDP (R00332, EC 2.7.4.8). Catalysed by guanylate kinase: gmk (HF295_00200), HF295_08535.
  1D-myo-Inositol 3-phosphate <=> myo-Inositol. 1D-myo-Inositol 3-phosphate + H2O <=> myo-Inositol + Orthophosphate (R01187, EC 3.1.3.25). Catalysed by myo-inositol-1(or 4)-monophosphatase: HF295_05675.
  Agmatine <=> Putrescine. Agmatine + H2O <=> Putrescine + Urea (R01157, EC 3.5.3.11). Catalysed by agmatinase: speB (HF295_08585).
  N4-Acetylaminobutanal <=> 4-Acetamidobutanoate. N4-Acetylaminobutanal + NAD+ + H2O <=> 4-Acetamidobutanoate + NADH + H+ (R05050, EC 1.2.1.3). Catalysed by aldehyde dehydrogenase (NAD+): HF295_00860.
  D-Galactose <=> alpha-D-Galactose (R10619, EC 5.1.3.3). Catalysed by aldose 1-epimerase: HF295_01195.
  1-Acyl-sn-glycerol 3-phosphate <=> Phosphatidate. Phosphatidate + CoA <=> 1-Acyl-sn-glycerol 3-phosphate + Acyl-CoA (R02241, EC 2.3.1.51). Catalysed by 1-acyl-sn-glycerol-3-phosphate acyltransferase: HF295_01755, HF295_04905.
  2,5-Dioxopentanoate <=> 2-Oxoglutarate. 2,5-Dioxopentanoate + NADP+ + H2O <=> 2-Oxoglutarate + NADPH + H+ (R00264, EC 1.2.1.3). Catalysed by aldehyde dehydrogenase (NAD+): HF295_00860.
  Chorismate <=> Prephenate (R01715, EC 5.4.99.5). Catalysed by chorismate mutase: HF295_08595.
  Phenylpyruvate <=> L-Phenylalanine. L-Phenylalanine + 2-Oxoglutarate <=> Phenylpyruvate + L-Glutamate (R00694, EC 2.6.1.1). Catalysed by aspartate aminotransferase: HF295_08080.
  alpha-D-Glucose 6-phosphate <=> D-Glucose 1-phosphate. D-Glucose 1-phosphate <=> alpha-D-Glucose 6-phosphate (R00959, EC 5.4.2.2). Catalysed by phosphoglucomutase: HF295_03765.
  Phosphatidate <=> CDP-diacylglycerol. CTP + Phosphatidate <=> Diphosphate + CDP-diacylglycerol (R01799, EC 2.7.7.41). Catalysed by phosphatidate cytidylyltransferase: HF295_04995.
  L-Ornithine <=> D-Ornithine (R00672, EC 5.1.1.12). Catalysed by ornithine racemase: HF295_00020.
  L-Glutamate 5-semialdehyde <=> L-Glutamate. L-Glutamate 5-semialdehyde + NADP+ + H2O <=> L-Glutamate + NADPH + H+ (R13148, EC 1.2.1.88). Catalysed by 1-pyrroline-5-carboxylate dehydrogenase: pruA (HF295_03170).
  Hexadecanoic acid <=> Palmitoyl-CoA. ATP + Hexadecanoic acid + CoA <=> AMP + Palmitoyl-CoA + Diphosphate (R01280, EC 6.2.1.3). Catalysed by long-chain-fatty-acid---CoA ligase: HF295_00900.
  Ubiquinone + NADH + H+ => Ubiquinol + NAD+. Ubiquinone + NADH + H+ + 4 H+ <=> Ubiquinol + NAD+ + 4 H+ (R11945, EC 7.1.1.2). Catalysed by NADH-quinone oxidoreductase subunit E: HF295_08190; NADH-quinone oxidoreductase subunit F: HF295_08195; NADH-quinone oxidoreductase subunit G: HF295_08200.
  D-Ribose 5-phosphate <=> 5-Phospho-alpha-D-ribose 1-diphosphate. ATP + D-Ribose 5-phosphate <=> AMP + 5-Phospho-alpha-D-ribose 1-diphosphate (R01049, EC 2.7.6.1). Catalysed by ribose-phosphate pyrophosphokinase: HF295_06080.
  D-Ribose 5-phosphate + D-Glyceraldehyde 3-phosphate + L-Glutamine <=> Pyridoxal phosphate. D-Ribose 5-phosphate + D-Glyceraldehyde 3-phosphate + L-Glutamine <=> Pyridoxal phosphate + L-Glutamate + 3 H2O + Orthophosphate (R10089, EC 4.3.3.6). Catalysed by pyridoxal 5'-phosphate synthase pdxS subunit: pdxS (HF295_03205); pyridoxal 5'-phosphate synthase pdxT subunit: pdxT (HF295_03210).
  2-Oxoadipate <=> Glutaryl-CoA. 2-Oxoadipate + CoA + NAD+ <=> Glutaryl-CoA + CO2 + NADH + H+ (R01933, EC 1.2.1.-). Catalysed by dihydrolipoyl dehydrogenase: lpdA.
  Malonyl-[acyl-carrier protein] + Hexadecanoyl-[acp] <=> 3-Oxostearoyl-[acp]. Hexadecanoyl-[acp] + Malonyl-[acyl-carrier protein] <=> 3-Oxostearoyl-[acp] + Acyl-carrier protein + CO2 (R07762, EC 2.3.1.179). Catalysed by 3-oxoacyl-[acyl-carrier-protein] synthase II: fabF.
  3-Oxostearoyl-[acp] <=> (3R)-3-Hydroxyoctadecanoyl-[acyl-carrier protein]. 3-Oxostearoyl-[acp] + NADPH + H+ <=> (3R)-3-Hydroxyoctadecanoyl-[acyl-carrier protein] + NADP+ (R07763, EC 1.1.1.100). Catalysed by 3-oxoacyl-[acyl-carrier protein] reductase: HF295_04155, fabG.
  (3R)-3-Hydroxyoctadecanoyl-[acyl-carrier protein] <=> (2E)-Octadecenoyl-[acp]. (3R)-3-Hydroxyoctadecanoyl-[acyl-carrier protein] <=> (2E)-Octadecenoyl-[acp] + H2O (R07764, EC 2.3.1.-, 4.2.1.-). Catalysed by 3-hydroxyacyl-[acyl-carrier-protein] dehydratase: fabZ.
  (2E)-Octadecenoyl-[acp] <=> Octadecanoyl-[acyl-carrier protein]. (2E)-Octadecenoyl-[acp] + NADH + H+ <=> Octadecanoyl-[acyl-carrier protein] + NAD+ (R07765, EC 1.3.1.9). Catalysed by enoyl-[acyl-carrier protein] reductase II: fabK.
  Octanoic acid <=> [Lipoyl-carrier protein E2]-N6-octanoyl-L-lysine. ATP + Octanoic acid + Lipoyl-carrier protein E2 <=> [Lipoyl-carrier protein E2]-N6-octanoyl-L-lysine + AMP + Diphosphate (R12429, EC 6.3.1.20). Catalysed by lipoate---protein ligase: HF295_01020, HF295_04810.
  CoA <=> Acyl-carrier protein. CoA + Apo-[acyl-carrier protein] <=> Adenosine 3',5'-bisphosphate + Acyl-carrier protein (R01625, EC 2.7.8.7). Catalysed by holo-[acyl-carrier protein] synthase: acpS (HF295_06440).
  Butanoyl-CoA <=> Acetoacetyl-CoA. Butanoyl-CoA + Acetoacetate <=> Butanoic acid + Acetoacetyl-CoA (R01365, EC 2.8.3.9). Catalysed by acetate CoA/acetoacetate CoA-transferase alpha subunit: HF295_06555; acetate CoA/acetoacetate CoA-transferase beta subunit: HF295_06560.
  Acetoacetyl-CoA <=> Acetoacetate. Acetoacetyl-CoA + Acetate <=> Acetoacetate + Acetyl-CoA (R01359, EC 2.8.3.8). Catalysed by acetate CoA/acetoacetate CoA-transferase alpha subunit: HF295_06555; acetate CoA/acetoacetate CoA-transferase beta subunit: HF295_06560.
  Propanoyl-CoA <=> Propanoyl phosphate. Propanoyl-CoA + Orthophosphate <=> Propanoyl phosphate + CoA (R00921, EC 2.3.1.8). Catalysed by putative phosphotransacetylase: HF295_01595.
  2-Oxoglutarate <=> L-Glutamate. 2 L-Glutamate + NADP+ <=> L-Glutamine + 2-Oxoglutarate + NADPH + H+ (R00114, EC 1.4.1.13). Catalysed by glutamate synthase (NADPH) small chain: gltA.
  L-Glutamate <=> (S)-1-Pyrroline-5-carboxylate. (S)-1-Pyrroline-5-carboxylate + NAD+ + 2 H2O <=> L-Glutamate + NADH + H+ (R00707, EC 1.2.1.88). Catalysed by 1-pyrroline-5-carboxylate dehydrogenase: pruA.
  (4R)-4-Hydroxy-2-oxoglutarate <=> L-erythro-4-Hydroxyglutamate. L-erythro-4-Hydroxyglutamate + 2-Oxoglutarate <=> (4R)-4-Hydroxy-2-oxoglutarate + L-Glutamate (R05052, EC 2.6.1.1). Catalysed by aspartate aminotransferase: HF295_08080.
  L-erythro-4-Hydroxyglutamate <=> L-1-Pyrroline-3-hydroxy-5-carboxylate. L-1-Pyrroline-3-hydroxy-5-carboxylate + NAD+ + 2 H2O <=> L-erythro-4-Hydroxyglutamate + NADH + H+ (R04444, EC 1.2.1.88). Catalysed by 1-pyrroline-5-carboxylate dehydrogenase: pruA.
  L-erythro-4-Hydroxyglutamate <=> L-1-Pyrroline-3-hydroxy-5-carboxylate. L-1-Pyrroline-3-hydroxy-5-carboxylate + NADP+ + 2 H2O <=> L-erythro-4-Hydroxyglutamate + NADPH + H+ (R04445, EC 1.2.1.88). Catalysed by 1-pyrroline-5-carboxylate dehydrogenase: pruA.
  L-erythro-4-Hydroxyglutamate <=> L-4-Hydroxyglutamate semialdehyde. L-erythro-4-Hydroxyglutamate + NADH + H+ <=> L-4-Hydroxyglutamate semialdehyde + NAD+ + H2O (R05051, EC 1.2.1.88). Catalysed by 1-pyrroline-5-carboxylate dehydrogenase: pruA.
  Glycine <=> L-2-Amino-3-oxobutanoic acid. Acetyl-CoA + Glycine <=> CoA + L-2-Amino-3-oxobutanoic acid (R00371, EC 2.3.1.29). Catalysed by glycine C-acetyltransferase: HF295_03250.
  Glycine <=> L-Threonine. L-Threonine <=> Glycine + Acetaldehyde (R00751, EC 4.1.2.48). Catalysed by threonine aldolase: ltaE (HF295_08600).
  L-Threonine <=> L-2-Amino-3-oxobutanoic acid. L-Threonine + NAD+ <=> L-2-Amino-3-oxobutanoic acid + NADH + H+ (R01465, EC 1.1.1.103). Catalysed by threonine 3-dehydrogenase: tdh (HF295_03255).
  Ammonia <=> Carbamoyl phosphate. ATP + Ammonia + HCO3- <=> ADP + Carbamoyl phosphate + H2O (R00150, EC 2.7.2.2). Catalysed by carbamate kinase: arcC (HF295_00055).
  Acetaldehyde <=> Acetate. Acetaldehyde + NAD+ + H2O <=> Acetate + NADH + H+ (R00710, EC 1.2.1.3). Catalysed by aldehyde dehydrogenase (NAD+): HF295_00860.
  Pyruvate <=> (S)-Lactate. (S)-Lactate + NAD+ <=> Pyruvate + NADH + H+ (R00703, EC 1.1.1.27). Catalysed by L-lactate dehydrogenase: HF295_08280.
  Pyruvate <=> L-Cysteine. L-Cysteine + H2O <=> Hydrogen sulfide + Pyruvate + Ammonia (R00782, EC 4.4.1.13). Catalysed by cysteine-S-conjugate beta-lyase: HF295_04340.
  L-Cystine <=> Thiocysteine. L-Cystine + H2O <=> Pyruvate + Ammonia + Thiocysteine (R02408, EC 4.4.1.13). Catalysed by cysteine-S-conjugate beta-lyase: HF295_04340.
  L-Cysteate <=> 3-Sulfopyruvate. L-Cysteate + 2-Oxoglutarate <=> 3-Sulfopyruvate + L-Glutamate (R02433, EC 2.6.1.1). Catalysed by aspartate aminotransferase: HF295_08080.
  3-Sulfinylpyruvate <=> 3-Sulfino-L-alanine. 3-Sulfino-L-alanine + 2-Oxoglutarate <=> 3-Sulfinylpyruvate + L-Glutamate (R02619, EC 2.6.1.1). Catalysed by aspartate aminotransferase: HF295_08080.
  L-Cysteine + [Enzyme]-cysteine <=> [Enzyme]-S-sulfanylcysteine. [Enzyme]-cysteine + L-Cysteine <=> [Enzyme]-S-sulfanylcysteine + L-Alanine (R07460, EC 2.8.1.7). Catalysed by cysteine desulfurase: HF295_02455.
  Mercaptopyruvate <=> L-Cysteine. L-Cysteine + 2-Oxoglutarate <=> Mercaptopyruvate + Glutamate (R00896, EC 2.6.1.1). Catalysed by aspartate aminotransferase: HF295_08080.
  Phosphoenolpyruvate <=> Pyruvate. Nucleoside triphosphate + Pyruvate <=> NDP + Phosphoenolpyruvate (R02320, EC 2.7.1.40). Catalysed by pyruvate kinase: pyk.
  Oxaloacetate <=> Pyruvate. Oxaloacetate + 2 Sodium cation <=> Pyruvate + CO2 + 2 Sodium cation (R12212, EC 7.2.4.2). Catalysed by oxaloacetate decarboxylase (Na+ extruding) subunit alpha: HF295_02980; carboxybiotin decarboxylase: HF295_02995.
  2-Oxoglutarate <=> Succinyl-CoA. 2-Oxoglutarate + CoA + NAD+ <=> Succinyl-CoA + CO2 + NADH + H+ (R08549, EC 1.2.1.105). Catalysed by dihydrolipoyl dehydrogenase: lpdA.
  2-Hydroxy-6-oxoocta-2,4,7-trienoate <=> 3-Vinylcatechol. 3-Vinylcatechol + Oxygen <=> 2-Hydroxy-6-oxoocta-2,4,7-trienoate (R05404, EC 1.13.11.2). Catalysed by catechol 2,3-dioxygenase: HF295_04760.
  2-Methylpropanoyl-CoA <=> 2-Methylprop-2-enoyl-CoA. 2-Methylpropanoyl-CoA + Acceptor <=> 2-Methylprop-2-enoyl-CoA + Reduced acceptor (R02661, EC 1.3.8.1). Catalysed by butyryl-CoA dehydrogenase: HF295_03650.
  (S)-Methylmalonate semialdehyde <=> Methylmalonate. (S)-Methylmalonate semialdehyde + NAD+ + H2O <=> Methylmalonate + NADH + H+ (R03869, EC 1.2.1.3). Catalysed by aldehyde dehydrogenase (NAD+): HF295_00860.
  2-Phenylacetamide <=> Phenylacetic acid. 2-Phenylacetamide + H2O <=> Phenylacetic acid + Ammonia (R02540, EC 3.5.1.4). Catalysed by amidase: HF295_03280.
  Mandelonitrile <=> Prunasin. Prunasin + H2O <=> Mandelonitrile + D-Glucose (R02558, EC 3.2.1.21). Catalysed by beta-glucosidase: HF295_01175, HF295_08060.
  Prunasin <=> Amygdalin. Prunasin + D-Glucose <=> Amygdalin + H2O (R02985, EC 3.2.1.21). Catalysed by beta-glucosidase: HF295_01175, HF295_08060.
  Quercetin <=> Isoquercitrin. Isoquercitrin + H2O <=> Quercetin + beta-D-Glucose (R13065, EC 3.2.1.21). Catalysed by beta-glucosidase: HF295_01175, HF295_08060.
  Glycerone phosphate <=> Methylglyoxal. Glycerone phosphate <=> Methylglyoxal + Orthophosphate (R01016, EC 4.2.3.3). Catalysed by methylglyoxal synthase: mgsA (HF295_08055).
  D-Fructose 6-phosphate <=> D-Fructose 1,6-bisphosphate. Diphosphate + D-Fructose 6-phosphate <=> Orthophosphate + D-Fructose 1,6-bisphosphate (R00764, EC 2.7.1.90). Catalysed by ATP-dependent phosphofructokinase / diphosphate-dependent phosphofructokinase: HF295_00235, HF295_03240.
  GTP <=> Guanosine 3'-diphosphate 5'-triphosphate. ATP + GTP <=> AMP + Guanosine 3'-diphosphate 5'-triphosphate (R00429, EC 2.7.6.5). Catalysed by GTP diphosphokinase / guanosine-3',5'-bis(diphosphate) 3'-diphosphatase: HF295_01405.
  Guanosine 3',5'-bis(diphosphate) <=> GDP. Guanosine 3',5'-bis(diphosphate) + H2O <=> GDP + Diphosphate (R00336, EC 3.1.7.2). Catalysed by GTP diphosphokinase / guanosine-3',5'-bis(diphosphate) 3'-diphosphatase: HF295_01405.
  GDP <=> GTP. GTP + Pyruvate <=> GDP + Phosphoenolpyruvate (R00430, EC 2.7.1.40). Catalysed by pyruvate kinase: pyk.
  Guanine <=> GMP. GMP + Diphosphate <=> Guanine + 5-Phospho-alpha-D-ribose 1-diphosphate (R01229, EC 2.4.2.8). Catalysed by hypoxanthine phosphoribosyltransferase: hpt (HF295_08220).
  Xanthine <=> Xanthosine 5'-phosphate. Xanthosine 5'-phosphate + Diphosphate <=> Xanthine + 5-Phospho-alpha-D-ribose 1-diphosphate (R02142, EC 2.4.2.8). Catalysed by hypoxanthine phosphoribosyltransferase: hpt.
  Xanthosine 5'-phosphate <=> Xanthosine. Xanthosine 5'-phosphate + H2O <=> Xanthosine + Orthophosphate (R02719, EC 3.1.3.5). Catalysed by 5'/3'-nucleotidase: surE.
  Xanthosine <=> Xanthine. Xanthosine + Orthophosphate <=> Xanthine + alpha-D-Ribose 1-phosphate (R02297, EC 2.4.2.1). Catalysed by purine-nucleoside phosphorylase: deoD.
  dGTP <=> dGMP. dGTP + H2O <=> dGMP + Diphosphate (R01855, EC 3.6.1.-). Catalysed by XTP/dITP diphosphohydrolase: rdgB (HF295_02240).
  Deoxyguanosine <=> dGMP. ATP + Deoxyguanosine <=> ADP + dGMP (R01967, EC 2.7.1.113). Catalysed by deoxyguanosine kinase: HF295_07805.
  Deoxyguanosine <=> dGMP. dGMP + H2O <=> Deoxyguanosine + Orthophosphate (R01968, EC 3.1.3.5). Catalysed by 5'/3'-nucleotidase: surE.
  Deoxyguanosine <=> Guanine. Deoxyguanosine + Orthophosphate <=> Guanine + 2-Deoxy-D-ribose 1-phosphate (R01969, EC 2.4.2.1). Catalysed by purine-nucleoside phosphorylase: deoD.
  Dihydrofolate <=> Folate. Dihydrofolate + NAD+ <=> Folate + NADH + H+ (R02235, EC 1.5.1.3). Catalysed by dihydrofolate reductase: HF295_01750.
  Folate <=> Tetrahydrofolate. Tetrahydrofolate + 2 NAD+ <=> Folate + 2 NADH + 2 H+ (R00937, EC 1.5.1.3). Catalysed by dihydrofolate reductase: HF295_01750.
  Tetrahydrofolate <=> Folinic acid. Folinic acid + L-Glutamate <=> Tetrahydrofolate + N-Formyl-L-glutamate (R03189, EC 2.1.2.5). Catalysed by glutamate formiminotransferase / 5-formyltetrahydrofolate cyclo-ligase: ftcD.
  Folinic acid <=> 5,10-Methenyltetrahydrofolate. ATP + Folinic acid + H+ <=> ADP + Orthophosphate + 5,10-Methenyltetrahydrofolate (R02301, EC 6.3.3.2). Catalysed by glutamate formiminotransferase / 5-formyltetrahydrofolate cyclo-ligase: ftcD.
  Tetrahydrofolate <=> 10-Formyltetrahydrofolate. L-Methionyl-tRNA + 10-Formyltetrahydrofolate <=> Tetrahydrofolate + N-Formylmethionyl-tRNA (R03940, EC 2.1.2.9). Catalysed by methionyl-tRNA formyltransferase: HF295_03890.
  Folate <=> Tetrahydrofolate. Tetrahydrofolate + 2 NADP+ <=> Folate + 2 NADPH + 2 H+ (R00940, EC 1.5.1.3). Catalysed by dihydrofolate reductase: HF295_01750.
  Dihydrofolate <=> Folate. Dihydrofolate + NADP+ <=> Folate + NADPH + H+ (R02236, EC 1.5.1.3). Catalysed by dihydrofolate reductase: HF295_01750.
  Adenosine <=> Adenine. Adenosine + Orthophosphate <=> Adenine + alpha-D-Ribose 1-phosphate (R01561, EC 2.4.2.1). Catalysed by purine-nucleoside phosphorylase: deoD.
  AMP <=> Adenine. AMP + Diphosphate <=> Adenine + 5-Phospho-alpha-D-ribose 1-diphosphate (R00190, EC 2.4.2.7). Catalysed by adenine phosphoribosyltransferase: HF295_01400.
  dATP <=> dADP. dATP + Pyruvate <=> dADP + Phosphoenolpyruvate (R01138, EC 2.7.1.40). Catalysed by pyruvate kinase: pyk.
  dADP <=> dAMP. ATP + dAMP <=> ADP + dADP (R01547, EC 2.7.4.3). Catalysed by adenylate kinase: HF295_05515.
  dAMP <=> Deoxyadenosine. dAMP + H2O <=> Deoxyadenosine + Orthophosphate (R02088, EC 3.1.3.5). Catalysed by 5'/3'-nucleotidase: surE.
  Deoxyadenosine <=> Adenine. Deoxyadenosine + Orthophosphate <=> Adenine + 2-Deoxy-D-ribose 1-phosphate (R02557, EC 2.4.2.1). Catalysed by purine-nucleoside phosphorylase: deoD.
  L-Methionine <=> L-Methionine S-oxide. L-Methionine + Thioredoxin disulfide + H2O <=> L-Methionine S-oxide + Thioredoxin (R02025, EC 1.8.4.14). Catalysed by L-methionine (R)-S-oxide reductase: HF295_03975.
  Cob(I)yrinate a,c diamide <=> Adenosyl cobyrinate a,c diamide. Cob(I)yrinate a,c diamide + ATP <=> Adenosyl cobyrinate a,c diamide + Triphosphate (R05220, EC 2.5.1.17). Catalysed by cob(I)alamin adenosyltransferase: HF295_06600.
  1-(5'-Phosphoribosyl)-5-amino-4-imidazolecarboxamide <=> 5-Amino-4-imidazolecarboxyamide. 1-(5'-Phosphoribosyl)-5-amino-4-imidazolecarboxamide + Diphosphate <=> 5-Amino-4-imidazolecarboxyamide + 5-Phospho-alpha-D-ribose 1-diphosphate (R04378, EC 2.4.2.7). Catalysed by adenine phosphoribosyltransferase: HF295_01400.
  Hypoxanthine <=> Adenine. Adenine + H2O <=> Hypoxanthine + Ammonia (R01244, EC 3.5.4.2). Catalysed by adenine deaminase: ade (HF295_00980).
  Hypoxanthine <=> Deoxyinosine. Deoxyinosine + Orthophosphate <=> Hypoxanthine + 2-Deoxy-D-ribose 1-phosphate (R02748, EC 2.4.2.1). Catalysed by purine-nucleoside phosphorylase: deoD.
  IMP <=> Hypoxanthine. IMP + Diphosphate <=> Hypoxanthine + 5-Phospho-alpha-D-ribose 1-diphosphate (R01132, EC 2.4.2.8). Catalysed by hypoxanthine phosphoribosyltransferase: hpt.
  Dimethylallyl diphosphate <=> tRNA containing 6-isopentenyladenosine. Dimethylallyl diphosphate + tRNA adenine <=> Diphosphate + tRNA containing 6-isopentenyladenosine (R01122, EC 2.5.1.75). Catalysed by tRNA dimethylallyltransferase: miaA (HF295_02330).
  alpha-D-Glucose <=> D-Fructose (R00878, EC 5.3.1.5). Catalysed by xylose isomerase: HF295_07070.
  D-Fructose <=> D-Fructose 1-phosphate. ATP + D-Fructose <=> ADP + D-Fructose 1-phosphate (R00866, EC 2.7.1.3). Catalysed by ketohexokinase: HF295_01190.
